Path2Models BMID000000140708: Xylene degradation
Organism: Brachybacterium faecium (strain ATCC 43885 / DSM 4810 / NCIB 9860)
5 reactions and 3 genes.
The model assigns no subsystems; reactions are grouped by the KEGG pathway of their KEGG reaction, so a group may be only a fragment of its pathway. Arrows are two-way because the pipeline did not curate directions.

- H(+) + NADH(2-) + dioxygen + p-cumate <=> cis-5,6-dihydroxy-4-isopropylcyclohexa-1,3-dienecarboxylate + NAD(+) in the intracellular. R05247 (EC 1.13.11.-, 1.14.12.-), encoded by Bfae_14640.
- H(+) + NADH(2-) + acetyl-CoA(4-) <=> CoA + acetaldehyde + NAD(+) in the intracellular. acetaldehyde:NAD+ oxidoreductase (CoA-acetylating) (EC 1.2.1.10), no gene assigned.
- 2-Hydroxy-cis-hex-2,4-dienoate + H2O <=> 4-hydroxy-2-oxohexanoate in the intracellular. R05297 (EC 4.2.1.132, 4.2.1.80), no gene assigned.
- pyruvate + propanal <=> 4-hydroxy-2-oxohexanoate in the intracellular. R05298 (EC 4.1.3.-, 4.1.3.39), no gene assigned.
- H2O + 2-Hydroxy-2,4-pentadienoate <=> 4-hydroxy-2-oxopentanoate in the intracellular. R02601 (EC 4.2.1.-, 4.2.1.80), encoded by MetaCyc_GH3P_62_MONOMER or MetaCyc_GH3P_1858_MONOMER.